Model Exported from COBRA Toolbox (CarolinSchulte/bacteroid-metabolism): Glutamine, glutamate, aspartate, asparagine, arginine, proline metabolism
Organism: an organism or community that the file does not name
4 reactions and 5 genes.

reaction | equation | compartment | EC | gene rule | PMID
rxn05951: aspartate aminotransferase - APT activity | Pyruvate + L-Aspartate → Oxaloacetate + L-Alanine | cytosol_0 | 2.6.1.12 | RL_RS17735 | -
rxn02339: aspartate aminotransferase - GOT activity | 2-Oxoglutarate + L-Aspartate ⇌ L-Glutamate + Oxaloacetate | cytosol_0 | 2.6.1.1 | RL_RS17735 | -
rxn00085: glutamate synthase (NADPH) (GOGAT) | NADP + 2 L-Glutamate ⇌ NADPH + 2-Oxoglutarate + L-Glutamine + H+ | cytosol_0 | 1.4.1.13 | RL_RS21075 and RL_RS21080 | -
rxn00187: glutamine synthetase | ATP + NH3 + L-Glutamate → ADP + Phosphate + L-Glutamine + H+ | cytosol_0 | 6.3.1.2 | RL_RS12340 or RL_RS18280 | -

Genes: RL_RS21075, RL_RS21080, RL_RS12340, RL_RS18280, RL_RS17735